Pathway: Microbial metabolism in diverse environments - Noviluteimonas caseinilytica (part 2 of 2)
KEGG pathway lcas01120
Organism: Noviluteimonas caseinilytica (Prokaryotes > Bacteria > other Gammaproteobacteria > Noviluteimonas)
Derived from the reference map by orthology, which does not show that the pathway is active here.

Further reactions:
2-Oxoglutarate <=> Succinyl-CoA. 2-Oxoglutarate + CoA + NAD+ <=> Succinyl-CoA + CO2 + NADH + H+ (R08549, EC 1.2.1.105). Catalysed by 2-oxoglutarate dehydrogenase E1 component: sucA (LYSCAS_30370); dihydrolipoyl dehydrogenase: lpdA, ldp; 2-oxoglutarate dehydrogenase E2 component (dihydrolipoamide succinyltransferase): sucB (LYSCAS_30380).
L-Glutamate <=> L-Glutamyl-tRNA(Glu). tRNA(Glu) + L-Glutamate + ATP <=> L-Glutamyl-tRNA(Glu) + Diphosphate + AMP (R05578, EC 6.1.1.17). Catalysed by glutamyl-tRNA synthetase: gltX (LYSCAS_04410).
L-Glutamyl-tRNA(Glu) <=> (S)-4-Amino-5-oxopentanoate. L-Glutamyl-tRNA(Glu) + NADPH + H+ <=> (S)-4-Amino-5-oxopentanoate + tRNA(Glu) + NADP+ (R04109, EC 1.2.1.70). Catalysed by glutamyl-tRNA reductase: hemA (LYSCAS_05250).
(S)-4-Amino-5-oxopentanoate <=> 5-Aminolevulinate. 5-Aminolevulinate <=> (S)-4-Amino-5-oxopentanoate (R02272, EC 5.4.3.8). Catalysed by glutamate-1-semialdehyde 2,1-aminomutase: hemL (LYSCAS_16990).
5-Aminolevulinate <=> Porphobilinogen. 2 5-Aminolevulinate <=> Porphobilinogen + 2 H2O (R00036, EC 4.2.1.24). Catalysed by porphobilinogen synthase: hemB (LYSCAS_11620).
Porphobilinogen <=> Hydroxymethylbilane. 4 Porphobilinogen + H2O <=> Hydroxymethylbilane + 4 Ammonia (R00084, EC 2.5.1.61). Catalysed by hydroxymethylbilane synthase: hemC (LYSCAS_10980).
Hydroxymethylbilane <=> Uroporphyrinogen III. Hydroxymethylbilane <=> Uroporphyrinogen III + H2O (R03165, EC 4.2.1.75). Catalysed by uroporphyrinogen-III synthase: hemD (LYSCAS_11290).
Uroporphyrinogen III <=> Precorrin 2. 2 S-Adenosyl-L-methionine + Uroporphyrinogen III <=> 2 S-Adenosyl-L-homocysteine + Precorrin 2 (R03194, EC 2.1.1.107). Catalysed by uroporphyrin-III C-methyltransferase: LYSCAS_11300.
Isocitrate <=> Glyoxylate. Isocitrate <=> Succinate + Glyoxylate (R00479, EC 4.1.3.1). Catalysed by isocitrate/methylisocitrate lyase: aceA.
Isocitrate <=> 2-Oxoglutarate. Isocitrate + NAD+ <=> 2-Oxoglutarate + CO2 + NADH + H+ (R00709, EC 1.1.1.41). Catalysed by isocitrate dehydrogenase (NAD+): icd_1 (LYSCAS_02780).
3-Phospho-D-glycerate <=> 3-Phosphonooxypyruvate. 3-Phospho-D-glycerate + NAD+ <=> 3-Phosphonooxypyruvate + NADH + H+ (R01513, EC 1.1.1.95). Catalysed by D-3-phosphoglycerate dehydrogenase / 2-oxoglutarate reductase: LYSCAS_04480.
D-Fructose 6-phosphate <=> D-Fructose 1,6-bisphosphate. Diphosphate + D-Fructose 6-phosphate <=> Orthophosphate + D-Fructose 1,6-bisphosphate (R00764, EC 2.7.1.90). Catalysed by ATP-dependent phosphofructokinase / diphosphate-dependent phosphofructokinase: pfkA.
D-Ribose 5-phosphate <=> 5-Phospho-alpha-D-ribose 1-diphosphate. ATP + D-Ribose 5-phosphate <=> AMP + 5-Phospho-alpha-D-ribose 1-diphosphate (R01049, EC 2.7.6.1). Catalysed by ribose-phosphate pyrophosphokinase: prs (LYSCAS_05210).
Hydrogen sulfide + O-Acetyl-L-serine <=> Acetate + L-Cysteine. O-Acetyl-L-serine + Hydrogen sulfide <=> L-Cysteine + Acetate (R00897, EC 2.5.1.47). Catalysed by cysteine synthase: cysK (LYSCAS_06070), LYSCAS_07240, LYSCAS_11740.
L-Serine <=> 5,10-Methylenetetrahydromethanopterin. L-Serine + 5,6,7,8-Tetrahydromethanopterin <=> 5,10-Methylenetetrahydromethanopterin + Glycine + H2O (R09099, EC 2.1.2.1). Catalysed by glycine hydroxymethyltransferase: glyA.
2-Phospho-D-glycerate <=> 3-Phospho-D-glycerate (R01518, EC 5.4.2.12). Catalysed by 2,3-bisphosphoglycerate-independent phosphoglycerate mutase: gpmI (LYSCAS_14150).
alpha-D-Glucose 6-phosphate <=> beta-D-Fructose 6-phosphate (R02740, EC 5.3.1.9). Catalysed by glucose-6-phosphate isomerase: pgi.
Homogentisate <=> 4-Maleylacetoacetate. Homogentisate + Oxygen <=> 4-Maleylacetoacetate (R02519, EC 1.13.11.5). Catalysed by homogentisate 1,2-dioxygenase: hmgA (LYSCAS_09250).
4-Maleylacetoacetate <=> 4-Fumarylacetoacetate (R03181, EC 5.2.1.2). Catalysed by maleylacetoacetate isomerase: uptB (LYSCAS_08900).
3-Fumarylpyruvate <=> Fumarate + Pyruvate. 3-Fumarylpyruvate + H2O <=> Fumarate + Pyruvate (R01085, EC 3.7.1.20). Catalysed by fumarylpyruvate hydrolase: LYSCAS_17630.
3,4-Dihydroxybenzoate <=> 3-Carboxy-cis,cis-muconate. 3,4-Dihydroxybenzoate + Oxygen <=> 3-Carboxy-cis,cis-muconate (R01631, EC 1.13.11.3). Catalysed by protocatechuate 3,4-dioxygenase, beta subunit: pcaH (LYSCAS_04330).
S-(Hydroxymethyl)glutathione <=> S-Formylglutathione. S-(Hydroxymethyl)glutathione + NAD+ <=> S-Formylglutathione + NADH + H+ (R06983, EC 1.1.1.284). Catalysed by S-(hydroxymethyl)glutathione dehydrogenase / alcohol dehydrogenase: LYSCAS_14510.
S-Formylglutathione <=> Formate. S-Formylglutathione + H2O <=> Formate + Glutathione (R00527, EC 3.1.2.12). Catalysed by S-formylglutathione hydrolase: LYSCAS_14520.
L-Aspartate 4-semialdehyde <=> (2S,4S)-4-Hydroxy-2,3,4,5-tetrahydrodipicolinate. L-Aspartate 4-semialdehyde + Pyruvate <=> (2S,4S)-4-Hydroxy-2,3,4,5-tetrahydrodipicolinate + H2O (R10147, EC 4.3.3.7). Catalysed by 4-hydroxy-tetrahydrodipicolinate synthase: dapA (LYSCAS_23830).
3-Hydroxypimeloyl-CoA <=> 3-Oxopimeloyl-CoA. 3-Hydroxypimeloyl-CoA + NAD+ <=> 3-Oxopimeloyl-CoA + NADH + H+ (R05305, EC 1.1.1.35). Catalysed by 3-hydroxyacyl-CoA dehydrogenase / enoyl-CoA hydratase / 3-hydroxybutyryl-CoA epimerase: fadB_1; 3-hydroxyacyl-CoA dehydrogenase: fadB_2.
3-Oxopimeloyl-CoA <=> Glutaryl-CoA. 3-Oxopimeloyl-CoA + CoA <=> Glutaryl-CoA + Acetyl-CoA (R05586, EC 2.3.1.16). Catalysed by acetyl-CoA acyltransferase: fadA.
Ammonia <=> L-Glutamine. ATP + L-Glutamate + Ammonia <=> ADP + Orthophosphate + L-Glutamine (R00253, EC 6.3.1.2). Catalysed by glutamine synthetase: glnA (LYSCAS_13500).
Acrylic acid <=> Acrylamide. Acrylic acid + Ammonia <=> Acrylamide + H2O (R05551, EC 3.5.1.4). Catalysed by amidase: gatAX (LYSCAS_04740).
3'-Phosphoadenylyl sulfate <=> Adenylyl sulfate. 3'-Phosphoadenylyl sulfate + H2O <=> Adenylyl sulfate + Orthophosphate (R00508, EC 3.1.3.7). Catalysed by 3'(2'), 5'-bisphosphate nucleotidase: cysQ (LYSCAS_17570).
Sulfite <=> Sulfate. Sulfite + Quinone + H2O <=> Sulfate + Hydroquinone (R11487, EC 1.8.5.6). Catalysed by sulfite dehydrogenase (quinone) subunit SoeA: LYSCAS_11020; sulfite dehydrogenase (quinone) subunit SoeB: LYSCAS_11010; sulfite dehydrogenase (quinone) subunit SoeC: LYSCAS_10990.
O-Succinyl-L-homoserine + Hydrogen sulfide <=> L-Homocysteine + Succinate (R01288, EC 2.5.1.48). Catalysed by cystathionine gamma-synthase: metB_2 (LYSCAS_18240).
Thiosulfate <=> Sulfite. Thiosulfate + Cyanide ion <=> Sulfite + Thiocyanate (R01931, EC 2.8.1.1). Catalysed by thiosulfate/3-mercaptopyruvate sulfurtransferase: sseA (LYSCAS_23190).
D-Glucose 1-phosphate <=> UDP-glucose. UTP + D-Glucose 1-phosphate <=> Diphosphate + UDP-glucose (R00289, EC 2.7.7.9). Catalysed by UTP--glucose-1-phosphate uridylyltransferase: galU (LYSCAS_28020).
UDP-glucose <=> UDP-glucuronate. UDP-glucose + H2O + 2 NAD+ <=> UDP-glucuronate + 2 NADH + 2 H+ (R00286, EC 1.1.1.22). Catalysed by UDPglucose 6-dehydrogenase: ugd (LYSCAS_30250).
Ethanol <=> Acetaldehyde. Ethanol + NADP+ <=> Acetaldehyde + NADPH + H+ (R00746, EC 1.1.1.2). Catalysed by alcohol dehydrogenase (NADP+): LYSCAS_22410.
Ethanol <=> Acetaldehyde. Ethanol + NAD+ <=> Acetaldehyde + NADH + H+ (R00754, EC 1.1.1.1). Catalysed by S-(hydroxymethyl)glutathione dehydrogenase / alcohol dehydrogenase: LYSCAS_14510.
D-Fructose 1-phosphate <=> Glycerone phosphate. D-Fructose 1-phosphate <=> Glycerone phosphate + D-Glyceraldehyde (R02568, EC 4.1.2.13). Catalysed by fructose-bisphosphate aldolase, class I: LYSCAS_06120.
D-Glucose 1-phosphate <=> alpha-D-Glucose. D-Glucose 1-phosphate + H2O <=> alpha-D-Glucose + Orthophosphate (R00947, EC 3.1.3.10). Catalysed by glucose-1-phosphatase: LYSCAS_16980.
beta-D-Glucose <=> beta-D-Glucose 6-phosphate. ATP + beta-D-Glucose <=> ADP + beta-D-Glucose 6-phosphate (R01600, EC 2.7.1.2). Catalysed by glucokinase: glk (LYSCAS_22830).
alpha-D-Glucose <=> alpha-D-Glucose 6-phosphate. ATP + alpha-D-Glucose <=> ADP + alpha-D-Glucose 6-phosphate (R01786, EC 2.7.1.2). Catalysed by glucokinase: glk.
D-Glucose 1-phosphate <=> alpha-D-Glucose 6-phosphate (R00959, EC 5.4.2.2). Catalysed by phosphomannomutase / phosphoglucomutase: LYSCAS_14020.
Benzoyl phosphate <=> Benzoate. Benzoyl phosphate + H2O <=> Benzoate + Orthophosphate (R01421, EC 3.6.1.7). Catalysed by acylphosphatase: LYSCAS_05310.
Pyridoxamine <=> Pyridoxal. Pyridoxamine + H2O + Oxygen <=> Pyridoxal + Ammonia + Hydrogen peroxide (R01710, EC 1.4.3.5). Catalysed by pyridoxamine 5'-phosphate oxidase: pdxH (LYSCAS_18370).
Pyridoxine <=> Pyridoxal. Pyridoxine + Oxygen <=> Pyridoxal + Hydrogen peroxide (R01711, EC 1.4.3.5). Catalysed by pyridoxamine 5'-phosphate oxidase: pdxH.
L-Homoserine <=> O-Phospho-L-homoserine. ATP + L-Homoserine <=> ADP + O-Phospho-L-homoserine (R01771, EC 2.7.1.39). Catalysed by homoserine kinase: thrB (LYSCAS_16800).
L-Threonine <=> Glycine. L-Threonine <=> Glycine + Acetaldehyde (R00751, EC 4.1.2.48). Catalysed by threonine aldolase: LYSCAS_15310.
L-Homoserine <=> L-Aspartate 4-semialdehyde. L-Homoserine + NAD+ <=> L-Aspartate 4-semialdehyde + NADH + H+ (R01773, EC 1.1.1.3). Catalysed by homoserine dehydrogenase: LYSCAS_18250.
L-Homoserine <=> L-Aspartate 4-semialdehyde. L-Homoserine + NADP+ <=> L-Aspartate 4-semialdehyde + NADPH + H+ (R01775, EC 1.1.1.3). Catalysed by homoserine dehydrogenase: LYSCAS_18250.
L-Homoserine <=> O-Succinyl-L-homoserine. Succinyl-CoA + L-Homoserine <=> CoA + O-Succinyl-L-homoserine (R01777, EC 2.3.1.46). Catalysed by homoserine O-acetyltransferase/O-succinyltransferase: metA (LYSCAS_18230), metX (LYSCAS_30830).
N-Succinyl-LL-2,6-diaminoheptanedioate <=> LL-2,6-Diaminoheptanedioate. N-Succinyl-LL-2,6-diaminoheptanedioate + H2O <=> Succinate + LL-2,6-Diaminoheptanedioate (R02734, EC 3.5.1.18). Catalysed by succinyl-diaminopimelate desuccinylase: dapE_2 (LYSCAS_21450).
LL-2,6-Diaminoheptanedioate <=> meso-2,6-Diaminoheptanedioate (R02735, EC 5.1.1.7). Catalysed by diaminopimelate epimerase: dapF (LYSCAS_11090).
meso-2,6-Diaminoheptanedioate <=> L-Lysine. meso-2,6-Diaminoheptanedioate <=> L-Lysine + CO2 (R00451, EC 4.1.1.20). Catalysed by bifunctional diaminopimelate decarboxylase / aspartate kinase: lysA.
3-Hydroxy-3-(4-methylpent-3-en-1-yl)glutaryl-CoA <=> 7-Methyl-3-oxo-6-octenoyl-CoA. 3-Hydroxy-3-(4-methylpent-3-en-1-yl)glutaryl-CoA <=> 7-Methyl-3-oxo-6-octenoyl-CoA + Acetate (R08090, EC 4.1.3.4). Catalysed by hydroxymethylglutaryl-CoA lyase: mvaB (LYSCAS_00900).
7-Methyl-3-oxo-6-octenoyl-CoA <=> 5-Methylhex-4-enoyl-CoA + Acetyl-CoA. 7-Methyl-3-oxo-6-octenoyl-CoA + CoA <=> 5-Methylhex-4-enoyl-CoA + Acetyl-CoA (R08091, EC 2.3.1.16). Catalysed by acetyl-CoA acyltransferase: fadA.
(2E)-5-Methylhexa-2,4-dienoyl-CoA <=> 3-Hydroxy-5-methylhex-4-enoyl-CoA. (2E)-5-Methylhexa-2,4-dienoyl-CoA + H2O <=> 3-Hydroxy-5-methylhex-4-enoyl-CoA (R08093, EC 4.2.1.17). Catalysed by 3-hydroxyacyl-CoA dehydrogenase / enoyl-CoA hydratase / 3-hydroxybutyryl-CoA epimerase: fadB_1.
3-Hydroxy-5-methylhex-4-enoyl-CoA <=> 5-Methyl-3-oxo-4-hexenoyl-CoA. 3-Hydroxy-5-methylhex-4-enoyl-CoA + NAD+ <=> 5-Methyl-3-oxo-4-hexenoyl-CoA + NADH + H+ (R08094, EC 1.1.1.35). Catalysed by 3-hydroxyacyl-CoA dehydrogenase / enoyl-CoA hydratase / 3-hydroxybutyryl-CoA epimerase: fadB_1.
5-Methyl-3-oxo-4-hexenoyl-CoA <=> 3-Methylcrotonyl-CoA. 5-Methyl-3-oxo-4-hexenoyl-CoA + CoA <=> 3-Methylcrotonyl-CoA + Acetyl-CoA (R08095, EC 2.3.1.16). Catalysed by acetyl-CoA acyltransferase: fadA.
O-Phospho-L-serine <=> 3-Phosphonooxypyruvate. O-Phospho-L-serine + 2-Oxoglutarate <=> 3-Phosphonooxypyruvate + L-Glutamate (R04173, EC 2.6.1.52). Catalysed by phosphoserine aminotransferase: serC (LYSCAS_27440).
2,3,4,5-Tetrahydrodipicolinate <=> (2S,4S)-4-Hydroxy-2,3,4,5-tetrahydrodipicolinate. 2,3,4,5-Tetrahydrodipicolinate + NAD+ + H2O <=> (2S,4S)-4-Hydroxy-2,3,4,5-tetrahydrodipicolinate + NADH + H+ (R04198, EC 1.17.1.8). Catalysed by 4-hydroxy-tetrahydrodipicolinate reductase: dapB (LYSCAS_28860).
2,3,4,5-Tetrahydrodipicolinate <=> (2S,4S)-4-Hydroxy-2,3,4,5-tetrahydrodipicolinate. 2,3,4,5-Tetrahydrodipicolinate + NADP+ + H2O <=> (2S,4S)-4-Hydroxy-2,3,4,5-tetrahydrodipicolinate + NADPH + H+ (R04199, EC 1.17.1.8). Catalysed by 4-hydroxy-tetrahydrodipicolinate reductase: dapB.
Protoanemonin <=> cis-Acetylacrylate. Protoanemonin + H2O <=> cis-Acetylacrylate (R05510, EC 3.1.1.45). Catalysed by carboxymethylenebutenolidase: LYSCAS_24060.
2,3,4,5-Tetrahydrodipicolinate <=> N-Succinyl-2-L-amino-6-oxoheptanedioate. Succinyl-CoA + 2,3,4,5-Tetrahydrodipicolinate + H2O <=> CoA + N-Succinyl-2-L-amino-6-oxoheptanedioate (R04365, EC 2.3.1.117). Catalysed by 2,3,4,5-tetrahydropyridine-2,6-dicarboxylate N-succinyltransferase: LYSCAS_21430.
cis-4-Carboxymethylenebut-2-en-4-olide <=> 2-Maleylacetate. cis-4-Carboxymethylenebut-2-en-4-olide + H2O <=> 2-Maleylacetate (R03893, EC 3.1.1.45). Catalysed by carboxymethylenebutenolidase: LYSCAS_24060.
trans-3-Chloro-2-propene-1-ol <=> trans-3-Chloroallyl aldehyde. trans-3-Chloro-2-propene-1-ol + NAD+ <=> trans-3-Chloroallyl aldehyde + NADH + H+ (R05233, EC 1.1.1.1). Catalysed by S-(hydroxymethyl)glutathione dehydrogenase / alcohol dehydrogenase: LYSCAS_14510.
cis-3-Chloro-2-propene-1-ol <=> cis-3-Chloroallyl aldehyde. cis-3-Chloro-2-propene-1-ol + NAD+ <=> cis-3-Chloroallyl aldehyde + NADH + H+ (R05234, EC 1.1.1.1). Catalysed by S-(hydroxymethyl)glutathione dehydrogenase / alcohol dehydrogenase: LYSCAS_14510.
Benzoylacetyl-CoA <=> Benzoyl-CoA. Benzoylacetyl-CoA + CoA <=> Benzoyl-CoA + Acetyl-CoA (R05506, EC 2.3.1.16). Catalysed by acetyl-CoA acyltransferase: fadA.
Phenylpropanoate <=> cis-3-(Carboxy-ethyl)-3,5-cyclo-hexadiene-1,2-diol. Phenylpropanoate + Oxygen + NADH + H+ <=> cis-3-(Carboxy-ethyl)-3,5-cyclo-hexadiene-1,2-diol + NAD+ (R06782, EC 1.14.12.19). Catalysed by 3-phenylpropionate/trans-cinnamate dioxygenase ferredoxin component: bedB.
cis-2-Chloro-4-carboxymethylenebut-2-en-1,4-olide <=> 2-Chloromaleylacetate. cis-2-Chloro-4-carboxymethylenebut-2-en-1,4-olide + H2O <=> 2-Chloromaleylacetate (R05511, EC 3.1.1.45). Catalysed by carboxymethylenebutenolidase: LYSCAS_24060.
trans-4-Carboxymethylenebut-2-en-4-olide <=> 2-Maleylacetate. trans-4-Carboxymethylenebut-2-en-4-olide + H2O <=> 2-Maleylacetate (R06838, EC 3.1.1.45). Catalysed by carboxymethylenebutenolidase: LYSCAS_24060.
2,5-Dichloro-carboxymethylenebut-2-en-4-olide <=> 2,5-Dichloro-4-oxohex-2-enedioate. 2,5-Dichloro-carboxymethylenebut-2-en-4-olide + H2O <=> 2,5-Dichloro-4-oxohex-2-enedioate (R06835, EC 3.1.1.45). Catalysed by carboxymethylenebutenolidase: LYSCAS_24060.
4-Hydroxyphenacyl alcohol <=> 4-Hydroxybenzoate. 4-Hydroxyphenacyl alcohol + Oxygen <=> 4-Hydroxybenzoate + Formate (R01305, EC 1.13.11.41). Catalysed by 2,4'-dihydroxyacetophenone dioxygenase: LYSCAS_00700, LYSCAS_29720.
1-Hydroxymethylnaphthalene <=> 1-Naphthaldehyde. 1-Hydroxymethylnaphthalene + NAD+ <=> 1-Naphthaldehyde + NADH + H+ (R06917, EC 1.1.1.1). Catalysed by S-(hydroxymethyl)glutathione dehydrogenase / alcohol dehydrogenase: LYSCAS_14510.
(2-Naphthyl)methanol <=> 2-Naphthaldehyde. (2-Naphthyl)methanol + NAD+ <=> 2-Naphthaldehyde + NADH + H+ (R06927, EC 1.1.1.1). Catalysed by S-(hydroxymethyl)glutathione dehydrogenase / alcohol dehydrogenase: LYSCAS_14510.
2-Phenylacetamide <=> Phenylacetic acid. 2-Phenylacetamide + H2O <=> Phenylacetic acid + Ammonia (R02540, EC 3.5.1.4). Catalysed by amidase: gatAX.
Benzamide <=> Benzoate. Benzamide + H2O <=> Benzoate + Ammonia (R05590, EC 3.5.1.4). Catalysed by amidase: gatAX.
Links (R)-(+)-Citronellal and Citronellate. (R)-(+)-Citronellal + NAD+ + H2O <=> Citronellate + NADH + H+ (R08087, EC 1.2.1.-). Catalysed by citronellol/citronellal dehydrogenase: LYSCAS_16960.
Links (S)-(-)-Citronellal and Citronellate. (S)-(-)-Citronellal + NAD+ + H2O <=> Citronellate + NADH + H+ (R08096, EC 1.2.1.-). Catalysed by citronellol/citronellal dehydrogenase: LYSCAS_16960.
5-Fluoromuconolactone <=> 2-Maleylacetate. 5-Fluoromuconolactone + H2O <=> 2-Maleylacetate + Hydrofluoric acid (R08120, EC 3.1.1.45). Catalysed by carboxymethylenebutenolidase: LYSCAS_24060.
4-Fluoromuconolactone <=> 2-Maleylacetate. 4-Fluoromuconolactone + H2O <=> 2-Maleylacetate + Hydrofluoric acid (R08121, EC 3.1.1.45). Catalysed by carboxymethylenebutenolidase: LYSCAS_24060.
2,3,5-Trichlorodienelactone <=> 2,3,5-Trichloromaleylacetate. 2,3,5-Trichlorodienelactone + H2O <=> 2,3,5-Trichloromaleylacetate (R09136, EC 3.1.1.45). Catalysed by carboxymethylenebutenolidase: LYSCAS_24060.
3-Chloro-2-methyldienelactone <=> 3-Chloro-2-methylmaleylacetate. 3-Chloro-2-methyldienelactone + H2O <=> 3-Chloro-2-methylmaleylacetate (R09220, EC 3.1.1.45). Catalysed by carboxymethylenebutenolidase: LYSCAS_24060.
2-Chloro-5-methyl-cis-dienelactone <=> 2-Chloro-5-methylmaleylacetate. 2-Chloro-5-methyl-cis-dienelactone + H2O <=> 2-Chloro-5-methylmaleylacetate (R09222, EC 3.1.1.45). Catalysed by carboxymethylenebutenolidase: LYSCAS_24060.
Links beta-Citronellol and (R)-(+)-Citronellal. beta-Citronellol + NAD+ <=> (R)-(+)-Citronellal + NADH + H+ (R10125, EC 1.1.1.-). Catalysed by citronellol/citronellal dehydrogenase: LYSCAS_16960.
Links (-)-Citronellol and (S)-(-)-Citronellal. (-)-Citronellol + NAD+ <=> (S)-(-)-Citronellal + NADH + H+ (R10126, EC 1.1.1.-). Catalysed by citronellol/citronellal dehydrogenase: LYSCAS_16960.
3,24-Dioxocholest-4-en-26-oyl-CoA <=> 3-Oxochol-4-en-24-oyl-CoA. 3,24-Dioxocholest-4-en-26-oyl-CoA + CoA <=> 3-Oxochol-4-en-24-oyl-CoA + Propanoyl-CoA (R13467, EC 2.3.1.16). Catalysed by acetyl-CoA acyltransferase: fadA.
3,22-Dioxochol-4-en-24-oyl-CoA <=> 3-Oxopregnene-20-carboxyl-CoA. 3,22-Dioxochol-4-en-24-oyl-CoA + CoA <=> 3-Oxopregnene-20-carboxyl-CoA + Acetyl-CoA (R13471, EC 2.3.1.16). Catalysed by acetyl-CoA acyltransferase: fadA.
3-[(3aS,4S,5R,7aS)-5-Hydroxy-7a-methyl-1-oxooctahydro-1H-inden-4-yl]-3-oxopropanoyl-CoA <=> (3aS,4S,5R,7aS)-5-Hydroxy-7a-methyl-1-oxooctahydro-1H-indene-4-carboxyl-CoA + Acetyl-CoA. 3-[(3aS,4S,5R,7aS)-5-Hydroxy-7a-methyl-1-oxooctahydro-1H-inden-4-yl]-3-oxopropanoyl-CoA + CoA <=> (3aS,4S,5R,7aS)-5-Hydroxy-7a-methyl-1-oxooctahydro-1H-indene-4-carboxyl-CoA + Acetyl-CoA (R13479, EC 2.3.1.16). Catalysed by acetyl-CoA acyltransferase: fadA.
9-Carboxy-6-methyl-3,7-dioxononanoyl-CoA <=> 7-Carboxy-4-methyl-5-oxoheptanoyl-CoA. 9-Carboxy-6-methyl-3,7-dioxononanoyl-CoA + CoA <=> 7-Carboxy-4-methyl-5-oxoheptanoyl-CoA + Acetyl-CoA (R13483, EC 2.3.1.16). Catalysed by acetyl-CoA acyltransferase: fadA.

Modules complete in this genome:
Entner-Doudoroff pathway, glucose-6P => glyceraldehyde-3P + pyruvate (M00008)
Methylcitrate cycle (M00982)
